BiGGr 562_15111: Pyruvate metabolism
Organism: Escherichia coli (genome 562.15111)
9 reactions and 24 genes.
The model file names no subsystems; reactions are grouped by the subsystem or pathway that their identifiers have in BiGG, VMH, KEGG or MetaCyc, so a group may be only a fragment of its pathway.

- acetate + ATP(4-) <-> acetyl phosphate(2-) + ADP(3-) in the cytosol. acetate kinase (EC 2.7.2.1, 2.7.2.15), encoded by MPCEIHND_00297 or MPCEIHND_04281 or MPCEIHND_01134.
- acetyl-CoA(4-) + hydrogenphosphate <-> acetyl phosphate(2-) + coenzyme A(4-) in the cytosol. phosphotransacetylase (EC 2.3.1.8), encoded by MPCEIHND_00298 or MPCEIHND_00506.
- acetaldehyde + coenzyme A(4-) + NAD(1-) <-> acetyl-CoA(4-) + hydron + NADH(2-) in the cytosol. acetaldehyde dehydrogenase (acetylating) (EC 1.2.1.10), encoded by MPCEIHND_02713 or MPCEIHND_03621.
- ethanol + NAD(1-) <-> acetaldehyde + hydron + NADH(2-) in the cytosol. alcohol dehydrogenase (ethanol) (EC 1.1.1.1, 1.1.1.71), encoded by MPCEIHND_03621 or MPCEIHND_03864.
- hydron + oxaloacetate(2-) -> carbon dioxide + pyruvate in the cytosol. oxaloacetate decarboxylase (EC 1.1.1.38, 1.1.1.40, 4.1.1.3), encoded by MPCEIHND_04282.
- coenzyme A(4-) + pyruvate -> acetyl-CoA(4-) + formate in the cytosol. pyruvate formate lyase (EC 2.3.1.54), encoded by (MPCEIHND_03260 and MPCEIHND_03261) or (MPCEIHND_03260 and MPCEIHND_01133) or (MPCEIHND_01969 and MPCEIHND_01970) or (MPCEIHND_03260 and MPCEIHND_03261 and MPCEIHND_00634).
- formate + hydron -> carbon dioxide + dihydrogen in the cytosol. Formate-hydrogen lyase, encoded by MPCEIHND_02103 and MPCEIHND_00745 and MPCEIHND_00746 and MPCEIHND_00747 and MPCEIHND_00743 and MPCEIHND_00744 and MPCEIHND_00742. Closed in the default model.
- (R)-lactate + NAD(1-) <-> hydron + NADH(2-) + pyruvate in the cytosol. D-lactate dehydrogenase (EC 1.1.1.28), encoded by MPCEIHND_03737.
- acetate + ATP(4-) + coenzyme A(4-) -> acetyl-CoA(4-) + adenosine 5'-monophosphate(2-) + diphosphate(3-) in the cytosol. acetyl-CoA synthetase (EC 6.2.1.1), encoded by MPCEIHND_02092.

Genes: MPCEIHND_02713, MPCEIHND_03621, MPCEIHND_02092, MPCEIHND_03260, MPCEIHND_03261, MPCEIHND_01133, MPCEIHND_01969, MPCEIHND_01970, MPCEIHND_00634, MPCEIHND_00298, MPCEIHND_00506, MPCEIHND_00297, MPCEIHND_04281, MPCEIHND_01134, MPCEIHND_03864, MPCEIHND_04282, MPCEIHND_02103, MPCEIHND_00745, MPCEIHND_00746, MPCEIHND_00747, MPCEIHND_00743, MPCEIHND_00744, MPCEIHND_00742, MPCEIHND_03737